bin_013 (David-Lee86/min-com-choc): 2-deoxy-D-glucose 6-phosphate degradation
Organism: an organism or community that the file does not name
4 reactions and 2 genes.

- H2O + 2-deoxy-D-glucose 6-phosphate => 2-deoxy-D-glucose + phosphate in the cytosol. 2-deoxyglucose-6-phosphatase, encoded by (bin_013_contig59_4154_4342_+) or (bin_013_contig59_3669_4133_+).
- 2-deoxy-D-glucose + dioxygen => 2-deoxy-D-glucono-1,5-lactone + hydrogen peroxide in the cytosol. RXN-18514, no gene assigned.
- 2-deoxy-D-glucono-1,5-lactone + H2O => 2-deoxy-D-gluconate + H+ in the cytosol. RXN-18513, no gene assigned.
- 2-deoxy-D-gluconate + NAD+ => 3-dehydro-2-deoxy-D-gluconate + NADH + H+ in the cytosol. 2-deoxy-D-gluconate 3-dehydrogenase, no gene assigned.

Genes: bin_013_contig59_4154_4342_+, bin_013_contig59_3669_4133_+